One subsystem of GCF_022845735.1 (pascalaldo/bigg_models_data), a genome-scale metabolic model of an organism or community that the file does not name: 19 reactions and 24 genes.
The model file names no subsystems; reactions are grouped by the subsystem or pathway that their identifiers have in BiGG, VMH, KEGG or MetaCyc, so a group may be only a fragment of its pathway.

reaction | equation | compartment | EC | gene rule | PMID
3-deoxy-D-arabino-heptulosonate 7-phosphate synthetase | D-Erythrose 4-phosphate + H2O + Phosphoenolpyruvate => 2-Dehydro-3-deoxy-D-arabino-heptonate 7-phosphate + Phosphate | cytosol | 2.5.1.54 | CLOINNGCF_022845735_00570 or CLOINNGCF_022845735_12480 | -
3-dehydroquinate synthase | 2-Dehydro-3-deoxy-D-arabino-heptonate 7-phosphate => 3-Dehydroquinate + Phosphate | cytosol | 4.2.3.4 | CLOINNGCF_022845735_00580 | -
3-dehydroquinate dehydratase, irreversible | 3-Dehydroquinate => 3-Dehydroshikimate + H2O | cytosol | 4.2.1.10 | CLOINNGCF_022845735_12525 or CLOINNGCF_022845735_15010 or CLOINNGCF_022845735_23255 | -
Shikimate dehydrogenase | 3-Dehydroshikimate + H+ + NADPH <=> NADP+ + Shikimate | cytosol | 1.1.1.25, 1.1.1.282 | CLOINNGCF_022845735_12485 or CLOINNGCF_022845735_12500 | -
Shikimate kinase | ATP + Shikimate => ADP + H+ + Shikimate 5-phosphate | cytosol | 2.7.1.71 | - | -
3-phosphoshikimate 1-carboxyvinyltransferase | Phosphoenolpyruvate + Shikimate 5-phosphate <=> 5-O-(1-Carboxyvinyl)-3-phosphoshikimate + Phosphate | cytosol | 2.5.1.19 | CLOINNGCF_022845735_00565 | -
Chorismate synthase | 5-O-(1-Carboxyvinyl)-3-phosphoshikimate => Chorismate + Phosphate | cytosol | 4.2.3.5 | CLOINNGCF_022845735_00575 | -
Anthranilate synthase | Chorismate + L-Glutamine => Anthranilate + L-Glutamate + H+ + Pyruvate | cytosol | 4.1.3.27 | CLOINNGCF_022845735_21160 or (CLOINNGCF_022845735_21155 and CLOINNGCF_022845735_21160) | -
Anthranilate phosphoribosyltransferase | Anthranilate + 5-Phospho-alpha-D-ribose 1-diphosphate => Diphosphate + N-(5-Phospho-D-ribosyl)anthranilate | cytosol | 2.4.2.18 | CLOINNGCF_022845735_21160 or CLOINNGCF_022845735_21165 | -
Phosphoribosylanthranilate isomerase (irreversible) | N-(5-Phospho-D-ribosyl)anthranilate => 1-(2-Carboxyphenylamino)-1-deoxy-D-ribulose 5-phosphate | cytosol | 5.3.1.24 | CLOINNGCF_022845735_21175 | -
Indole-3-glycerol-phosphate synthase | 1-(2-Carboxyphenylamino)-1-deoxy-D-ribulose 5-phosphate + H+ => C'-(3-Indolyl)-glycerol 3-phosphate + CO2 + H2O | cytosol | 4.1.1.48 | CLOINNGCF_022845735_21170 | -
Tryptophan synthase (indoleglycerol phosphate) | C'-(3-Indolyl)-glycerol 3-phosphate + L-Serine => Glyceraldehyde 3-phosphate + H2O + L-Tryptophan | cytosol | 4.2.1.20 | CLOINNGCF_022845735_21180 or (CLOINNGCF_022845735_21180 and CLOINNGCF_022845735_21185) | -
Tryptophan synthase (indoleglycerol phosphate) | C'-(3-Indolyl)-glycerol 3-phosphate => Glyceraldehyde 3-phosphate + Indole | cytosol | 4.1.2.8, 4.2.1.20 | CLOINNGCF_022845735_21180 or CLOINNGCF_022845735_21185 | -
Tryptophan synthase (indole) | Indole + L-Serine => H2O + L-Tryptophan | cytosol | 4.2.1.122, 4.2.1.20 | CLOINNGCF_022845735_21180 | -
Phenylalanine transaminase | 2-Oxoglutarate + L-Phenylalanine <=> L-Glutamate + Phenylpyruvate | cytosol | 2.6.1.1, 2.6.1.5, 2.6.1.57, 2.6.1.9 | CLOINNGCF_022845735_02115 or CLOINNGCF_022845735_06895 or CLOINNGCF_022845735_06905 or CLOINNGCF_022845735_11340 | -
Tyrosine transaminase | 2-Oxoglutarate + L-Tyrosine <=> 3-(4-Hydroxyphenyl)pyruvate + L-Glutamate | cytosol | 2.6.1.1, 2.6.1.5, 2.6.1.57, 2.6.1.9 | CLOINNGCF_022845735_02115 or CLOINNGCF_022845735_06895 or CLOINNGCF_022845735_06905 or CLOINNGCF_022845735_11340 | -
Chorismate mutase | Chorismate => Prephenate | cytosol | 5.4.99.5 | CLOINNGCF_022845735_00585 or CLOINNGCF_022845735_12480 or CLOINNGCF_022845735_19755 | -
Prephenate dehydrogenase | NAD+ + Prephenate => 3-(4-Hydroxyphenyl)pyruvate + CO2 + NADH | cytosol | 1.3.1.12 | CLOINNGCF_022845735_00560 | -
Prephenate dehydratase | H+ + Prephenate => CO2 + H2O + Phenylpyruvate | cytosol | 4.2.1.51, 4.2.1.91 | CLOINNGCF_022845735_00585 | -

Subsystem: Tyrosine, Tryptophan, and Phenylalanine Metabolism